Sphingomonas_sp_MAG_02_testmultiplegenomes (TheMEMOLab/SalmonMicrobialGenomeAtlas_SMGA): Glutathione metabolism
Organism: an organism or community that the file does not name
8 reactions and 12 genes.

- L-3-Cyanoalanine + L-glutamate + H+ <=> gamma-Glutamyl-beta-cyanoalanine + H2O in the cytosol. (5-Glutamyl)-peptide:amino-acid 5-glutamyltransferase, encoded by Sphingomonas_sp._MAG_02__testmultiplegenomes.RAST.CDS.2113 or Sphingomonas_sp._MAG_02__testmultiplegenomes.RAST.CDS.1450.
- L-3-Cyanoalanine + L-glutamate + 2 H+ => gamma-Glutamyl-3-aminopropiononitrile + CO2 + H2O in the cytosol. (5-Glutamyl)-peptide:amino-acid 5-glutamyltransferase, encoded by Sphingomonas_sp._MAG_02__testmultiplegenomes.RAST.CDS.2113 or Sphingomonas_sp._MAG_02__testmultiplegenomes.RAST.CDS.1450.
- L-cysteinylglycine + H2O => L-cysteine + Glycine in the cytosol. Alanyl Aminopeptidase (Cys-Gly) (EC 3.4.11.1, 3.4.11.2, 3.4.11.23), encoded by (Sphingomonas_sp._MAG_02__testmultiplegenomes.RAST.CDS.2208 or Sphingomonas_sp._MAG_02__testmultiplegenomes.RAST.CDS.821) or Sphingomonas_sp._MAG_02__testmultiplegenomes.RAST.CDS.796 or Sphingomonas_sp._MAG_02__testmultiplegenomes.RAST.CDS.1831 or Sphingomonas_sp._MAG_02__testmultiplegenomes.RAST.CDS.3173 or Sphingomonas_sp._MAG_02__testmultiplegenomes.RAST.CDS.796 or Sphingomonas_sp._MAG_02__testmultiplegenomes.RAST.CDS.1233.
- ATP + L-cysteine + L-glutamate => ADP + gamma-L-Glutamyl-L-cysteine + H+ + phosphate in the cytosol. Gamma-Glutamylcysteine Synthetase (EC 6.3.2.2), encoded by Sphingomonas_sp._MAG_02__testmultiplegenomes.RAST.CDS.2376.
- ATP + gamma-L-Glutamyl-L-cysteine + Glycine => ADP + Reduced glutathione + H+ + phosphate in the cytosol. Glutathione Synthetase (EC 6.3.2.3), encoded by Sphingomonas_sp._MAG_02__testmultiplegenomes.RAST.CDS.2001.
- 2 Reduced glutathione + Hydrogen peroxide => Oxidized glutathione + 2 H2O in the cytosol. Glutathione Peroxidase, encoded by Sphingomonas_sp._MAG_02__testmultiplegenomes.RAST.CDS.395.
- 2 Reduced glutathione + NADP+ <=> Oxidized glutathione + H+ + NADPH in the cytosol. glutathione disulfide reductase, encoded by Sphingomonas_sp._MAG_02__testmultiplegenomes.RAST.CDS.2581.
- L-cysteinylglycine + L-glutamate => Reduced glutathione + H2O in the cytosol. Gamma-glutamyltransferase, encoded by Sphingomonas_sp._MAG_02__testmultiplegenomes.RAST.CDS.2113 or Sphingomonas_sp._MAG_02__testmultiplegenomes.RAST.CDS.1450.